Valine, leucine, and isoleucine metabolism in an organism or community that the file does not name
Subsystem of E. coli iJR904 (bioasp/meneco-pp), a genome-scale metabolic model of an organism or community that the file does not name. It holds 9 reactions.
The model file names no subsystems; reactions are grouped by the subsystem or pathway that their identifiers have in BiGG, VMH, KEGG or MetaCyc, so a group may be only a fragment of its pathway.

reaction | equation | compartment | EC | gene rule | PMID
Dihydroxy-acid dehydratase (2,3-dihydroxy-3-methylbutanoate) | (R)-2,3-Dihydroxy-3-methylbutanoate => H2O + 3-Methyl-2-oxobutanoate | cytosol | 4.2.1.9 | - | -
Isoleucine transaminase | 2-Oxoglutarate + ile-L <=> glu-L + (S)-3-Methyl-2-oxopentanoate | cytosol | 2.6.1.42 | - | -
3-isopropylmalate dehydratase | 3-Carboxy-2-hydroxy-4-methylpentanoate <=> 2-Isopropylmaleate + H2O | cytosol | 4.2.1.33 | - | -
Ketol-acid reductoisomerase (2,3-dihydroxy-3-methylbutanoate) | (R)-2,3-Dihydroxy-3-methylbutanoate + Nicotinamide adenine dinucleotide phosphate <=> H+ + Nicotinamide adenine dinucleotide phosphate - reduced + (S)-2-Acetolactate | cytosol | 1.1.1.383, 1.1.1.86 | - | -
2-Oxo-4-methyl-3-carboxypentanoate decarboxylation | 3-Carboxy-4-methyl-2-oxopentanoate + H+ => CO2 + 4-Methyl-2-oxopentanoate | cytosol | 1.1.1.85 | - | -
L-threonine deaminase | thr-L => Ammonium + 2-Oxobutanoate | cytosol | 4.3.1.19 | - | -
2-aceto-2-hydroxybutanoate synthase | 2-Oxobutanoate + H+ + Pyruvate => CO2 + (S)-2-Aceto-2-hydroxybutanoate | cytosol | 2.2.1.6 | - | -
Ketol-acid reductoisomerase (2-Acetolactate) | (S)-2-Aceto-2-hydroxybutanoate + H+ + Nicotinamide adenine dinucleotide phosphate - reduced <=> Nicotinamide adenine dinucleotide phosphate + (R)-2,3-Dihydroxy-3-methylpentanoate | cytosol | 1.1.1.86 | - | -
Dihydroxy-acid dehydratase (2,3-dihydroxy-3-methylpentanoate) | (R)-2,3-Dihydroxy-3-methylpentanoate => H2O + (S)-3-Methyl-2-oxopentanoate | cytosol | 4.2.1.9 | - | -